Cardiolipin Biosynthesis CL(14:1(11Z)/15:1(11Z)/15:1(9Z)/20:1(11Z)) (PW009821)

Organism: Saccharomyces cerevisiae S288C
Source: YMDB

Reactions of these enzymes among the pathway's metabolites:
1. PA(14:1(11Z)/15:1(11Z)) + Hydrogen Ion + Cytidine triphosphate => Pyrophosphate + CDP-DG(14:1(11Z)/15:1(11Z)); enzyme: Phosphatidate cytidylyltransferase (CDS1), Phosphatidate cytidylyltransferase, mitochondrial (TAM41)
2. CDP-DG(14:1(11Z)/15:1(11Z)) + Glycerol 3-phosphate => PGP(16:0/16:0) + Hydrogen Ion + Cytidine monophosphate; enzyme: CDP-diacylglycerol--glycerol-3-phosphate 3-phosphatidyltransferase (PGS1)
3. PGP(16:0/16:0) + water => phosphate + PG(16:0/16:0); enzyme: Phosphatidylglycerophosphatase GEP4, mitochondrial (GEP4)
4. PG(16:0/16:0) + CDP-DG(15:1(9Z)/20:1(11Z)) => Cytidine monophosphate + Hydrogen Ion + CL(14:1(11Z)/15:1(11Z)/15:1(9Z)/20:1(11Z)); enzyme: Cardiolipin synthase (CRD1)
5. CL(14:1(11Z)/15:1(11Z)/15:1(9Z)/20:1(11Z)) => 1-MLCL(0:0/16:0/16:0/16:0); enzyme: Cld1p (N1P9W4)
6. 2-MLCL(16:0/16:0/16:0/0:0) => CL(14:1(11Z)/15:1(11Z)/15:1(9Z)/20:1(11Z)); enzyme: Taz1p (N1NWI7)

Proteins:
Probable 1-acyl-sn-glycerol-3-phosphate acyltransferase (SLC1, YDL052C, P33333); Glycerol-3-phosphate O-acyltransferase 1 (GPT1, YBL011W, P32784); Glycerol-3-phosphate O-acyltransferase 2 (GPT2, YKR067W, P36148); Lysophospholipid acyltransferase (ALE1, YOR175C, Q08548); CDP-diacylglycerol--glycerol-3-phosphate 3-phosphatidyltransferase (PGS1, YCL004W, P25578); Phosphatidate cytidylyltransferase (CDS1, YBR029C, P38221); Cardiolipin synthase (CRD1, YDL142C, Q07560); Lipase 5 (TGL5, YOR081C, Q12043); Lipase 4 (TGL4, YKR089C, P36165); Phosphatidylglycerophosphatase GEP4, mitochondrial (GEP4, YHR100C, P38812); Taz1p (N1NWI7); Cld1p (N1P9W4); Mitochondrial distribution and morphology protein 35 (MDM35, YKL053C-A, O60200); Mitochondrial distribution and morphology protein 10 (MDM10, YAL010C, P18409); Maintenance of mitochondrial morphology protein 1 (MMM1, YLL006W, P41800); Mitochondrial distribution and morphology protein 34 (MDM34, YGL219C, P53083); Phosphatidate cytidylyltransferase, mitochondrial (TAM41, YGR046W, P53230); Protein UPS1, mitochondrial (UPS1, YLR193C, Q05776); Lysophosphatidic acid:oleoyl-CoA acyltransferase 1 (LOA1, YPR139C, Q06508); Mitochondrial distribution and morphology protein 12 (MDM12, YOL009C, Q92328)

Metabolites:
Coenzyme A; Glycerol 3-phosphate; Pyrophosphate; LPA(16:0/0:0); Cytidine triphosphate; Palmityl-CoA; Dihydroxyacetone phosphate; Cytidine monophosphate; NADPH; NADP; hexadec-2-enoyl-CoA; palmitoyl-CoA; hydron; water; phosphate; PA(16:0/16:1(9Z)); CL(14:1(11Z)/15:1(11Z)/15:1(9Z)/20:1(11Z)); 1-MLCL(0:0/16:0/16:0/16:0); 2-MLCL(16:0/16:0/16:0/0:0); CDP-DG(14:1(11Z)/15:1(11Z)); CDP-DG(15:1(9Z)/20:1(11Z)); PA(14:1(11Z)/15:1(11Z)); PGP(16:0/16:0); PG(16:0/16:0); Glycerone phosphate